Benzoxazinoid biosynthesis in Mycobacterium tuberculosis H37Rv
Subsystem of Path2Models BMID000000142653, a genome-scale metabolic model of Mycobacterium tuberculosis H37Rv. It holds 1 reaction and 1 gene.
The model assigns no subsystems; reactions are grouped by the KEGG pathway of their KEGG reaction, so a group may be only a fragment of its pathway. Arrows are two-way because the pipeline did not curate directions.

1. (1S,2R)-1-C-(indol-3-yl)glycerol 3-phosphate D-glyceraldehyde-3-phosphate-lyase, EC 4.1.2.8, 4.2.1.20
   indole + D-glyceraldehyde 3-phosphate <=> (1S,2R)-1-C-(indol-3-yl)glycerol 3-phosphate(2-)  (intracellular)
   Genes: RVBD_1613